De Novo Triacylglycerol Biosynthesis TG(20:0/i-17:0/i-20:0) (SMP0109412, PW110455)

Organism: Bos taurus
Category: Metabolic
Propagated by homology from PW035142

Description:
A triglyceride (TG, triacylglycerol, TAG, or triacylglyceride) is an ester derived from glycerol and three fatty acids. Triglycerides are the main constituents of body fat in humans and other animals, as well as vegetable fat. They are also present in the blood to enable the bidirectional transference of adipose fat and blood glucose from the liver, and are a major component of human skin oils (Wikipedia). De novo biosynthesis of triglycerides is also known as the phosphatidic acid pathway, and it is mainly associated with the liver and adipose tissue. All membrane-localized enzymes are coloured dark green in the image. First, dihydroxyacetone phosphate (or glycerone phosphate) from glycolysis is used by the cytosolic enzyme glycerol-3-phosphate dehydrogenase [NAD(+)] to synthesize sn-glycerol 3-phosphate. Second, the mitochondrial outer membrane enzyme glycerol-3-phosphate acyltransferase esterifies an acyl-group to the sn-1 position of sn-glycerol 3-phosphate to form 1-acyl-sn-glycerol 3-phosphate (lysophosphatidic acid or LPA). The next three steps are localized to the endoplasmic reticulum membrane. The enzyme 1-acyl-sn-glycerol-3-phosphate acyltransferase converts LPA into phosphatidic acid (1,2-diacyl-sn-glycerol 3-phosphate) by esterifying an acyl-group to the sn-2 position of the glycerol backbone. Next, magnesium-dependent phosphatidate phosphatase catalyzes the conversion of phosphatidic acid into diacylglycerol. Last, the enzyme diacylglycerol O-acyltransferase synthesizes triacylglycerol from diacylglycerol and a fatty acyl-CoA.

Steps:
1. NADH + Dihydroxyacetone phosphate + Hydrogen Ion => NAD + Glycerol 3-phosphate; catalysed by Glycerol-3-phosphate dehydrogenase [NAD(+)], cytoplasmic (GPD1)
2. Eicosanoyl-CoA + Glycerol 3-phosphate => Coenzyme A + LPA(20:0/0:0); catalysed by Dihydroxyacetone phosphate acyltransferase (GNPAT)
3. Transport: LPA(20:0/0:0) [Mitochondrial Outer Membrane] => LPA(20:0/0:0) [Endoplasmic Reticulum Membrane]
4. LPA(20:0/0:0) + Isoheptadecanoyl-CoA => Coenzyme A + PA(20:0/i-17:0); catalysed by 1-acyl-sn-glycerol-3-phosphate acyltransferase alpha (AGPAT1)
5. Water + PA(20:0/i-17:0) => DG(20:0/i-17:0/0:0) + Phosphate; catalysed by Lipin 1 (LPIN1)
6. DG(20:0/i-17:0/0:0) + Isoeicosanoyl-CoA => Coenzyme A + TG(20:0/i-17:0/i-20:0); catalysed by Diacylglycerol O-acyltransferase 1 (DGAT1)

Linked pathways:
Glycolysis via Dihydroxyacetone phosphate

Proteins:
Glycerol-3-phosphate dehydrogenase [NAD(+)], cytoplasmic (GPD1, Q5EA88); Dihydroxyacetone phosphate acyltransferase (GNPAT, A4IF87); Lipin 1 (LPIN1, E1BPE8); Diacylglycerol O-acyltransferase 1 (DGAT1, Q8MK44); 1-acyl-sn-glycerol-3-phosphate acyltransferase alpha (AGPAT1, Q95JH2)

Metabolites:
Coenzyme A; DG(20:0/i-17:0/0:0); Dihydroxyacetone phosphate; Eicosanoyl-CoA; Glycerol 3-phosphate; Hydrogen Ion; Isoeicosanoyl-CoA; Isoheptadecanoyl-CoA; LPA(20:0/0:0); NAD; NADH; PA(20:0/i-17:0); Phosphate; TG(20:0/i-17:0/i-20:0); Water

References:
PMID 8944226